One subsystem of 1496.17315.PATRIC.KEGGprot.bhi (csbl/cdifficile_diet_interactions), a genome-scale metabolic model of an organism or community that the file does not name: 15 reactions and 32 genes.
The model file names no subsystems; reactions are grouped by the subsystem or pathway that their identifiers have in BiGG, VMH, KEGG or MetaCyc, so a group may be only a fragment of its pathway.
Gene identifiers with a prefix, such as mfv:Mfer_0319, appear to be sequence matches in KEGG and can belong to other species.

reaction | equation | compartment | EC | gene rule | PMID
(2S)-Lactyl-2-Diphospho-5'-Guanosine:7,8-Didemethyl-8-Hydroxy-5-Deazariboflavin Lactylphosphotransferase | 7,8-didemethyl-8-hydroxy-5-deazariboflavin + lactyl-(2)-diphospho-(5')-guanosine -> 10-[(2S,3S,4R)-5-{[(1S)-1-carboxylatoethyl phosphonato]oxy}-2,3,4-trihydroxypentyl]-8-hydroxy- 2,4-dioxo-2H,3H,4H,10H-pyrimido[4,5-b]quinolin-3-ide + H+ + GMP | cytosol | 2.7.8.28 | mfv:Mfer_0319 | -
L-glutamate:coenzyme F420-0 ligase (GDP-forming) | L-Glutamate + GTP + 10-[(2S,3S,4R)-5-{[(1S)-1-carboxylatoethyl phosphonato]oxy}-2,3,4-trihydroxypentyl]-8-hydroxy- 2,4-dioxo-2H,3H,4H,10H-pyrimido[4,5-b]quinolin-3-ide -> Coenzyme F420-1 + Phosphate + GDP + H+ | cytosol | 6.3.2.31 | rxy:Rxyl_0973 or mst:Msp_1402 or kbs:EPA93_18905 | -
L-glutamate:coenzyme F420-1 ligase (GDP-forming) | Coenzyme F420-1 + L-Glutamate + GTP -> Coenzyme F420 + Phosphate + GDP + H+ | cytosol | 6.3.2.34 | rxy:Rxyl_0973 or mst:Msp_1402 or kbs:EPA93_18905 | -
Fructose-Bisphosphate Aldolase, Putative | Glycerone-phosphate + Glyceraldehyde3-phosphate <-> D-fructose-1,6-bisphosphate | cytosol | 4.1.2.13 | cdf:CD630_31350 or cdc:CD196_0388 | -
Phosphofructokinase | ATP + D-fructose-6-phosphate <-> ADP + D-fructose-1,6-bisphosphate + H+ | cytosol | 2.7.1.11 | cdf:CD630_31100 or pdc:CDIF630_03359 or cdf:CD630_33950 | -
Fructose-1,6-Bisphosphatase, Putative / D-Fructose-1,6-Bisphosphate 1-Phosphohydrolase, Putative / Fbpase, Putative | H2O + D-fructose-1,6-bisphosphate <-> Phosphate + D-fructose-6-phosphate | cytosol | 3.1.3.11 | cdf:CD630_11910 | -
D-Arabino-Hex-3-Ulose-6-Phosphate Isomerase | D-arabino-6-Phospho-hex-3-ulose <-> D-fructose-6-phosphate | cytosol | 5.3.1.27 | mfv:Mfer_1158 or mthr:MSTHT_0838 or ast:Asulf_00165 or exm:U719_13050 | -
rxn07849 | Formylmethanofuran + H2O <-> Methanofuran + Formate | cytosol | 1.2.99.5 | dfl:DFE_1350 or pdc:CDIF630_00293 or afg:AFULGI_00004370 | -
Formate dehydrogenase (NADP+) | NADP + Formate -> NADPH + CO2 | cytosol | 1.17.1.10, 1.2.1.43 | psel:GM415_12865 or chy:CHY_0733 | -
carbon-monoxide,water:ferredoxin oxidoreductase | CO2 + 3 H+ + Reducedferredoxin <-> H2O + CO + Oxidizedferredoxin | cytosol | 1.2.7.4 | dhy:DESAM_22496 or cdf:CD630_01740 or cdc:CD196_0661 or tfr:BR63_06570 or cdf:CD630_01750 or twi:Thewi_0374 | -
Carbon Monoxide Dehydrogenase/Acetyl-Coa Synthase (Codh/Acs) | 5-Methyl-H4MPT + CoA + CO -> Acetyl-CoA + H+ + H4MPT | cytosol | 1.2.7.4, 1.2.99.2, 2.1.1.- | cdf:CD630_07260 or cdf:CD630_07250 | -
5,10-methylenetetrahydromethanopterin:glycine hydroxymethyltransferase | H4MPT + L-Serine <-> 5,10-Methylenetetrahydromethanopterin + H2O + Glycine | cytosol | 2.1.2.-, 2.1.2.1 | cdf:CD630_28340 or cdf:CD630_27260 | -
Coenzyme B:coenzyme M:methanophenazine oxidoreductase | CoM-S-S-CoB + Dihydromethanophenazine <-> HTP + Methanophenazine + CoM | cytosol | 1.8.98.1 | mhaz:BHR79_08975 | -
dimethylamine:5-hydroxybenzimidazolylcobamide Co-methyltransferase | (CH3)2NH + CoM <-> Methyl CoM + Methanamine | cytosol | 2.1.1.249 | psor:RSJ16_09065 | -
Methylamine:L-glutamate N-methyltransferase | Methanamine + L-Glutamate <-> N-Methyl-L-glutamate + NH3 | cytosol | 2.1.1.21 | pdc:CDIF630_00947 | -

Genes: cdf:CD630_31100, pdc:CDIF630_03359, cdf:CD630_33950, mfv:Mfer_0319, cdf:CD630_28340, cdf:CD630_27260, cdf:CD630_11910, psel:GM415_12865, chy:CHY_0733, pdc:CDIF630_00947, cdf:CD630_31350, cdc:CD196_0388, dfl:DFE_1350, pdc:CDIF630_00293, afg:AFULGI_00004370, rxy:Rxyl_0973, mst:Msp_1402, kbs:EPA93_18905, cdf:CD630_07260, cdf:CD630_07250, dhy:DESAM_22496, cdf:CD630_01740, cdc:CD196_0661, tfr:BR63_06570, cdf:CD630_01750, twi:Thewi_0374, mfv:Mfer_1158, mthr:MSTHT_0838, ast:Asulf_00165, exm:U719_13050, psor:RSJ16_09065, mhaz:BHR79_08975

Subsystem: Methane metabolism